Glutathione metabolism in Campylobacter coli 90 3
Subsystem of AGORA2 Campylobacter coli 90 3, a genome-scale metabolic model of Campylobacter coli 90 3, version 2.01. It holds 7 reactions and 5 genes.

- L-gamma-Glutamyl-L-amino acid <-> 5-oxoprolinate + L-2-Amino acid in the cytosol. (5-L-Glutamyl)-L-amino-acid 5-glutamyltransferase (cyclizing), encoded by FOC43_RS02485 [WP_002779070.1].
- L-cysteinylglycine + H2O -> L-cysteine + Glycine in the cytosol. Alanyl Aminopeptidase (Cys-Gly) (EC 3.4.11.1, 3.4.11.2, 3.4.11.23, 3.4.13.-, 3.4.13.18), encoded by CCO10_RS08370 or CCO10_RS02565 or CCO10_RS01270. Rhea 28786; KEGG R00899; MetaNetX MNXR95828.
- ATP + L-cysteine + L-glutamate -> ADP + gamma-L-Glutamyl-L-cysteine + H+ + phosphate in the cytosol. Gamma-Glutamylcysteine Synthetase (EC 6.3.2.2), no gene assigned. Rhea 13288; KEGG R00894; MetaNetX MNXR100074.
- ATP + gamma-L-Glutamyl-L-cysteine + Glycine -> ADP + Reduced glutathione + H+ + phosphate in the cytosol. Glutathione Synthetase (EC 6.3.2.3), no gene assigned. Rhea 13560; KEGG R00497; MetaNetX MNXR100450.
- gamma-L-Glutamyl-L-cysteine -> 5-oxoprolinate + L-cysteine in the cytosol. (5-L-Glutamyl)-L-Amino-Acid 5-Glutamyltransferase (Cyclizing) (EC 2.3.2.4), encoded by FOC43_RS02485 [WP_002779070.1]. KEGG R02743; MetaNetX MNXR105350.
- L-cysteinylglycine + L-glutamate -> Reduced glutathione + H2O in the cytosol. Gamma-glutamyltransferase (EC 2.3.2.2), no gene assigned. MetaNetX MNXR31648.
- N1,N8-Bis(glutathionyl)spermidine + Hydroperoxide <-> H2O + ROH + Trypanothione disulfide in the cytosol. trypanothione:hydroperoxide oxidoreductase, encoded by WP_002783270.1.